Cardiolipin Biosynthesis CL(20:2(11Z,14Z)/18:2(9Z,12Z)/18:0/20:3(11Z,14Z,17Z)) (SMP0242527)

Organism: Homo sapiens
Category: Metabolite Pathway / Metabolic

Description
Cardiolipin (CL) is an important component of the inner mitochondrial membrane where it constitutes about 20% of the total lipid composition. It is essential for the optimal function of numerous enzymes that are involved in mitochondrial energy metabolism (Wikipedia). Cardiolipin biosynthesis occurs mainly in the mitochondria, but there also exists an alternative synthesis route for CDP-diacylglycerol that takes place in the endoplasmic reticulum. This second route may supplement this pathway. All membrane-localized enzymes are coloured dark green in the image. First, dihydroxyacetone phosphate (or glycerone phosphate) from glycolysis is used by the cytosolic enzyme glycerol-3-phosphate dehydrogenase [NAD(+)] to synthesize sn-glycerol 3-phosphate. Second, the mitochondrial outer membrane enzyme glycerol-3-phosphate acyltransferase esterifies an acyl-group to the sn-1 position of sn-glycerol 3-phosphate to form 1-acyl-sn-glycerol 3-phosphate (lysophosphatidic acid or LPA). Third, the enzyme 1-acyl-sn-glycerol-3-phosphate acyltransferase converts LPA into phosphatidic acid (PA or 1,2-diacyl-sn-glycerol 3-phosphate) by esterifying an acyl-group to the sn-2 position of the glycerol backbone. PA is then transferred to the inner mitochondrial membrane to continue cardiolipin synthesis. Fourth, magnesium-dependent phosphatidate cytidylyltransferase catalyzes the conversion of PA into CDP-diacylglycerol. Fifth, CDP-diacylglycerol--glycerol-3-phosphate 3-phosphatidyltransferase synthesizes phosphatidylglycerophosphate (PGP). Sixth, phosphatidylglycerophosphatase and protein-tyrosine phosphatase dephosphorylates PGP to form phosphatidylglycerol (PG). Last, cardiolipin synthase catalyzes the synthesis of cardiolipin by transferring a phosphatidyl group from a second CDP-diacylglycerol to PG. It requires a divalent metal cation cofactor.

Proteins
Glycerol-3-phosphate dehydrogenase [NAD(+)], cytoplasmic (GPD1, P21695); 1-Acyl-sn-glycerol-3-phosphate acyltransferase epsilon (AGPAT5, Q9NUQ2); Phosphatidate cytidylyltransferase 2 (CDS2, O95674); CDP-diacylglycerol--glycerol-3-phosphate 3-phosphatidyltransferase, mitochondrial (PGS1, Q32NB8); Phosphatidylglycerophosphatase and protein-tyrosine phosphatase 1 (PTPMT1, Q8WUK0); Cardiolipin synthase (CRLS1, Q9UJA2); Glycerol-3-phosphate acyltransferase

Genes in the diagram
GPAM

Metabolites
CDP-DG(20:2(11Z,14Z)/18:2(9Z,12Z)); Coenzyme A; Cytidine monophosphate; Cytidine triphosphate; Dihydroxyacetone phosphate; Eicosadienoyl-CoA; Glycerol 3-phosphate; Hydrogen Ion; Linoleoyl-CoA; LysoPA(20:2(11Z,14Z)/0:0); NAD; NADH; PA(20:2(11Z,14Z)/18:2(9Z,12Z)); PG(16:0/16:0); PGP(20:2(11Z,14Z)/18:2(9Z,12Z)); Phosphate; Pyrophosphate; Water

Reactions among these elements
1. Dihydroxyacetone phosphate + NADH => Glycerol 3-phosphate + NAD; catalyst: Glycerol-3-phosphate dehydrogenase [NAD(+)], cytoplasmic (GPD1)
2. Eicosadienoyl-CoA + Glycerol 3-phosphate => Coenzyme A + LysoPA(20:2(11Z,14Z)/0:0); catalyst: Glycerol-3-phosphate acyltransferase (GPAM)
3. LysoPA(20:2(11Z,14Z)/0:0) + Linoleoyl-CoA => PA(20:2(11Z,14Z)/18:2(9Z,12Z)) + Coenzyme A; catalyst: 1-Acyl-sn-glycerol-3-phosphate acyltransferase epsilon (AGPAT5)
4. Cytidine triphosphate + PA(20:2(11Z,14Z)/18:2(9Z,12Z)) => Pyrophosphate + CDP-DG(20:2(11Z,14Z)/18:2(9Z,12Z)); catalyst: Phosphatidate cytidylyltransferase 2 (CDS2)
5. CDP-DG(20:2(11Z,14Z)/18:2(9Z,12Z)) + Glycerol 3-phosphate => PGP(20:2(11Z,14Z)/18:2(9Z,12Z)) + Cytidine monophosphate; catalyst: CDP-diacylglycerol--glycerol-3-phosphate 3-phosphatidyltransferase, mitochondrial (PGS1)

References
PMID 16678169, PMID 21173190, PMID 22409430, PMID 16460752, PMID 24549054, PMID 7772607, PMID 14702039, PMID 17974005